Metabolic pathways - Phodopus roborovskii (desert hamster) (part 8 of 15)
KEGG pathway prob01100
Organism: Phodopus roborovskii (desert hamster) (Eukaryotes > Animals > Mammals > Rodents)
Derived from the reference map by orthology, which does not show that the pathway is active here.

Further reactions
  Hexadecanoic acid <=> Palmitoyl-CoA. Palmitoyl-CoA + H2O <=> CoA + Hexadecanoic acid (R01274, EC 3.1.2.2, 3.1.2.22). Catalysed by acyl-coenzyme A thioesterase 1/2/4: 127230957, 127230958; palmitoyl-protein thioesterase: Ppt2 (127224304), Ppt1 (127225297); acyl-coenzyme A thioesterase 7: Acot7 (127213501).
  Palmitoyl-CoA + Retinol <=> CoA + Retinyl palmitate (R02367, EC 2.3.1.76). Catalysed by diacylglycerol O-acyltransferase 1: Dgat1; diacylglycerol O-acyltransferase 2-like protein 4: Awat2 (127217505).
  Links Retinyl palmitate and Hexadecanoic acid + Retinol. Retinyl palmitate + H2O <=> Retinol + Hexadecanoic acid (R02368, EC 3.1.1.-). Catalysed by patatin-like phospholipase domain-containing protein 4: 127214152, 127214658, 127217571, 127217849, 127218381.
  Retinol <=> Retinal. Retinol + NAD+ <=> Retinal + NADH + H+ (R02124, EC 1.1.1.1, 1.1.1.105). Catalysed by S-(hydroxymethyl)glutathione dehydrogenase / alcohol dehydrogenase: Adh5 (127222936); retinol dehydrogenase / 3alpha-hydroxysteroid dehydrogenase: Dhrs9; 17beta-estradiol 17-dehydrogenase / all-trans-retinol dehydrogenase (NAD+) / 3alpha(17beta)-hydroxysteroid dehydrogenase (NAD+): Hsd17b6; alcohol dehydrogenase 1/7: 127217922, 127222933, 127222934, 127222940, 127222943, 127222945, 127223141; alcohol dehydrogenase 6: 127217025, 127222937; alcohol dehydrogenase 4: 127217125, Adh4 (127222938); all-trans-retinol dehydrogenase (NAD+): 127231788; dehydrogenase/reductase SDR family member 7C: Dhrs7c (127219110).
  Retinal <=> beta-Carotene. beta-Carotene + Oxygen <=> 2 Retinal (R00032, EC 1.13.11.63). Catalysed by beta-carotene 15,15'-dioxygenase: Bco1 (127234664).
  Retinal <=> Retinoate. Retinal + NAD+ + H2O <=> Retinoate + NADH + H+ (R02123, EC 1.2.1.36). Catalysed by retinal dehydrogenase: 127213667, Aldh1a2 (127231953), Aldh1a1 (127233616), 127233622, Aldh1a3 (127238002).
  Retinoate <=> all-trans-4-Hydroxyretinoic acid. Retinoate + [Reduced NADPH---hemoprotein reductase] + Oxygen <=> all-trans-4-Hydroxyretinoic acid + [Oxidized NADPH---hemoprotein reductase] + H2O (R08392, EC 1.14.14.1, 1.14.14.-). Catalysed by cytochrome P450 family 1 subfamily A1: 127231800; cytochrome P450 family 1 subfamily A2: 127231801; cytochrome P450 family 2 subfamily A: 127238377, 127238378, 127238675, 127238676, 127238925; cytochrome P450 family 2 subfamily B: 127238392, 127238393, 127238561, 127238677; cytochrome P450 family 2 subfamily C: 127233403, 127233429, 127233439, 127233441, 127233442, 127233443, 127233444; cytochrome P450 family 2 subfamily S1: 127238429; cytochrome P450 family 2 subfamily W1: 127237262; cytochrome P450 family 3 subfamily A: 127237130, 127237200, 127237281, 127237283, 127237293; cytochrome P450 family 26 subfamily A: 127233218; cytochrome P450 family 26 subfamily B: 127235697; cytochrome P450 family 26 subfamily C: 127233548.
  Retinal <=> Retinoate. Retinal + Oxygen + H2O <=> Retinoate + Hydrogen peroxide (R02125, EC 1.2.3.1). Catalysed by aldehyde oxidase: 127226326, 127226327, 127226328, 127226530.
  Links Retinol and Retinyl ester. Acyl-CoA + Retinol <=> CoA + Retinyl ester (R02366, EC 2.3.1.76). Catalysed by diacylglycerol O-acyltransferase 1: Dgat1; diacylglycerol O-acyltransferase 2-like protein 4: Awat2.
  Links Retinyl ester and 11-cis-Retinol. Retinyl ester + H2O <=> 11-cis-Retinol + Fatty acid (R08388, EC 3.1.1.64). Catalysed by retinoid isomerohydrolase / lutein isomerase: Rpe65 (127230775).
  11-cis-Retinol <=> 11-cis-Retinyl palmitate. Palmitoyl-CoA + 11-cis-Retinol <=> CoA + 11-cis-Retinyl palmitate (R08381, EC 2.3.1.76). Catalysed by diacylglycerol O-acyltransferase 1: Dgat1.
  11-cis-Retinol <=> 11-cis-Retinyl palmitate. Palmitoylphosphatidylcholine + 11-cis-Retinol <=> 11-cis-Retinyl palmitate + 2-Acyl-sn-glycero-3-phosphocholine (R08389, EC 2.3.1.135). Catalysed by phosphatidylcholine-retinol O-acyltransferase: Lrat (127232920).
  Retinol <=> Retinal. Retinol + NADP+ <=> Retinal + NADPH + H+ (R08379, EC 1.1.1.300, 1.1.1.-). Catalysed by short-chain dehydrogenase/reductase 3: Dhrs3 (127213384); dehydrogenase/reductase SDR family member 4: 127230387; retinol dehydrogenase 8: Rdh8 (127231547); retinol dehydrogenase 10: Rdh10 (127231015); retinol dehydrogenase 11: Rdh11 (127230906); retinol dehydrogenase 12: Rdh12 (127230908); retinol dehydrogenase 13: Rdh13 (127238668).
  Links Retinol and Retinyl ester. Phosphatidylcholine + Retinol <=> 2-Acyl-sn-glycero-3-phosphocholine + Retinyl ester (R08387, EC 2.3.1.135). Catalysed by phosphatidylcholine-retinol O-acyltransferase: Lrat.
  CoA <=> Acyl-carrier protein. CoA + Apo-[acyl-carrier protein] <=> Adenosine 3',5'-bisphosphate + Acyl-carrier protein (R01625, EC 2.7.8.-). Catalysed by 4'-phosphopantetheinyl transferase: Aasdhppt (127216917).
  Pantetheine 4'-phosphate <=> Dephospho-CoA. Dephospho-CoA + H2O <=> Pantetheine 4'-phosphate + AMP (R03036, EC 3.6.1.9). Catalysed by ectonucleotide pyrophosphatase/phosphodiesterase family member 1/3: Enpp3 (127215072), Enpp1 (127215077).
  Acetyl-CoA <=> Malonyl-CoA. Malonyl-CoA <=> Acetyl-CoA + CO2 (R00233, EC 4.1.1.9). Catalysed by malonyl-CoA decarboxylase: Mlycd (127234414).
  Malonyl-CoA <=> Very-long-chain 3-oxoacyl-CoA. Very-long-chain acyl-CoA + Malonyl-CoA <=> Very-long-chain 3-oxoacyl-CoA + CO2 + CoA (R10825, EC 2.3.1.199). Catalysed by elongation of very long chain fatty acids protein 6: Elovl6; elongation of very long chain fatty acids protein 2: Elovl2 (127229313); elongation of very long chain fatty acids protein 5: Elovl5 (127232001); elongation of very long chain fatty acids protein 1: Elovl1 (127225254); elongation of very long chain fatty acids protein 3: Elovl3 (127233526); elongation of very long chain fatty acids protein 4: Elovl4 (127239080); elongation of very long chain fatty acids protein 7: Elovl7 (127221000).
  Acetoacetyl-CoA <=> Acetoacetate. Succinyl-CoA + Acetoacetate <=> Succinate + Acetoacetyl-CoA (R00410, EC 2.8.3.5). Catalysed by 3-oxoacid CoA-transferase: Oxct1 (127220603), 127225305, 127225313.
  Acetoacetyl-CoA <=> Acetoacetate. ATP + Acetoacetate + CoA <=> AMP + Diphosphate + Acetoacetyl-CoA (R01357, EC 6.2.1.16). Catalysed by acetoacetyl-CoA synthetase: Aacs (127236880).
  Cholesterol <=> Cholesterol sulfate. Cholesterol + 3'-Phosphoadenylyl sulfate <=> Cholesterol sulfate + Adenosine 3',5'-bisphosphate (R08977, EC 2.8.2.2). Catalysed by alcohol sulfotransferase: Sult2b1 (127213938).
  3alpha,7alpha-Dihydroxy-5beta-cholestane <=> 3alpha,7alpha,12alpha-Trihydroxy-5beta-cholestane. 3alpha,7alpha-Dihydroxy-5beta-cholestane + [Reduced NADPH---hemoprotein reductase] + Oxygen <=> 3alpha,7alpha,12alpha-Trihydroxy-5beta-cholestane + [Oxidized NADPH---hemoprotein reductase] + H2O (R07204, EC 1.14.14.139). Catalysed by sterol 12-alpha-hydroxylase: 127213322.
  Chenodeoxycholoyl-CoA <=> Chenodeoxycholate. Chenodeoxycholoyl-CoA + AMP + Diphosphate <=> Chenodeoxycholate + CoA + ATP (R08743, EC 6.2.1.7). Catalysed by solute carrier family 27 (fatty acid transporter), member 5: Slc27a5.
  Episterol <=> 5,7,24(28)-Ergostatrienol. Episterol + 2 Ferrocytochrome b5 + Oxygen + 2 H+ <=> 5,7,24(28)-Ergostatrienol + 2 Ferricytochrome b5 + 2 H2O (R07505). Catalysed by Delta7-sterol 5-desaturase: Sc5d.
  24-Methylenecholesterol <=> 24-epi-Campesterol. 24-Methylenecholesterol + NADPH + H+ <=> 24-epi-Campesterol + NADP+ (R11096, EC 1.3.1.-). Catalysed by Delta24-sterol reductase: 127225001.
  beta-Alanine <=> beta-Alanyl-L-lysine. ATP + L-Lysine + beta-Alanine <=> ADP + Orthophosphate + beta-Alanyl-L-lysine (R00910, EC 6.3.2.11). Catalysed by carnosine synthase: Carns1 (127228637).
  beta-Alanine <=> Carnosine. ATP + L-Histidine + beta-Alanine <=> ADP + Orthophosphate + Carnosine (R01164, EC 6.3.2.11). Catalysed by carnosine synthase: Carns1.
  Carnosine <=> beta-Alanyl-N(pi)-methyl-L-histidine. S-Adenosyl-L-methionine + Carnosine <=> S-Adenosyl-L-homocysteine + beta-Alanyl-N(pi)-methyl-L-histidine (R02144, EC 2.1.1.22). Catalysed by carnosine N-methyltransferase: Carnmt1 (127229050).
  beta-Alanine <=> Carnosine. Carnosine + H2O <=> beta-Alanine + L-Histidine (R01166, EC 3.4.13.18, 3.4.13.20). Catalysed by beta-Ala-His dipeptidase: Cndp1 (127234951); cytosolic nonspecific dipeptidase: Cndp2 (127234938).
  beta-Alanine + N(pi)-Methyl-L-histidine <=> beta-Alanyl-N(pi)-methyl-L-histidine. ATP + N(pi)-Methyl-L-histidine + beta-Alanine <=> ADP + Orthophosphate + beta-Alanyl-N(pi)-methyl-L-histidine (R03286, EC 6.3.2.11). Catalysed by carnosine synthase: Carns1.
  beta-Alanine + N(pi)-Methyl-L-histidine <=> beta-Alanyl-N(pi)-methyl-L-histidine. beta-Alanyl-N(pi)-methyl-L-histidine + H2O <=> beta-Alanine + N(pi)-Methyl-L-histidine (R03288, EC 3.4.13.20). Catalysed by beta-Ala-His dipeptidase: Cndp1.
  3-Oxopropanoate <=> beta-Alanine. beta-Alanine + 2-Oxoglutarate <=> 3-Oxopropanoate + L-Glutamate (R00908, EC 2.6.1.19). Catalysed by 4-aminobutyrate aminotransferase / (S)-3-amino-2-methylpropionate transaminase: Abat.
  Propanoyl-CoA <=> (S)-Methylmalonyl-CoA. (S)-Methylmalonyl-CoA <=> Propanoyl-CoA + CO2 (R00923, EC 4.1.1.-). Catalysed by ethylmalonyl-CoA/methylmalonyl-CoA decarboxylase: Echdc1 (127215093).
  Methylmalonate <=> (R)-Methylmalonyl-CoA. Methylmalonate + CoA + ATP <=> (R)-Methylmalonyl-CoA + AMP + Diphosphate (R03383, EC 6.2.1.-). Catalysed by malonyl-CoA/methylmalonyl-CoA synthetase: Acsf3 (127234431).
  Propanoyl-CoA <=> 2-Methylacetoacetyl-CoA. Propanoyl-CoA + Acetyl-CoA <=> CoA + 2-Methylacetoacetyl-CoA (R00927, EC 2.3.1.16). Catalysed by acetyl-CoA acyltransferase 2: Acaa2; acetyl-CoA acyltransferase: Hadhb; acetyl-CoA acyltransferase 1: 127235072, 127235114.
  Propanoyl-CoA <=> Enzyme N6-(S-propyldihydrolipoyl)lysine. Propanoyl-CoA + Enzyme N6-(dihydrolipoyl)lysine <=> CoA + Enzyme N6-(S-propyldihydrolipoyl)lysine (R10998, EC 2.3.1.168). Catalysed by 2-oxoisovalerate dehydrogenase E2 component (dihydrolipoyl transacylase): Dbt.
  2,5-Dichloro-4-oxohex-2-enedioate <=> 2,5-Dichloro-carboxymethylenebut-2-en-4-olide. 2,5-Dichloro-carboxymethylenebut-2-en-4-olide + H2O <=> 2,5-Dichloro-4-oxohex-2-enedioate (R06835, EC 3.1.1.45). Catalysed by carboxymethylenebutenolidase: Cmbl (127220691).
  L-Glutamate <=> L-Glutamine. L-Glutamine + H2O <=> L-Glutamate + Ammonia (R00256, EC 3.5.1.2, 6.3.5.5). Catalysed by glutaminase: Gls2 (127215638), Gls (127226207); carbamoyl-phosphate synthase / aspartate carbamoyltransferase / dihydroorotase: Cad.
  2-Oxoglutaramate <=> 2-Oxoglutarate. 2-Oxoglutaramate + H2O <=> 2-Oxoglutarate + Ammonia (R00269, EC 3.5.1.3). Catalysed by omega-amidase: Nit2 (127227402).
  L-Glutamate <=> (S)-1-Pyrroline-5-carboxylate. (S)-1-Pyrroline-5-carboxylate + NAD+ + 2 H2O <=> L-Glutamate + NADH + H+ (R00707, EC 1.2.1.88). Catalysed by 1-pyrroline-5-carboxylate dehydrogenase: Aldh4a1.
  2-Oxoglutarate <=> L-Glutamate. L-Glutamate + NAD+ + H2O <=> 2-Oxoglutarate + Ammonia + NADH + H+ (R00243, EC 1.4.1.3). Catalysed by glutamate dehydrogenase (NAD(P)+): Glud1.
  Glycine + 2-Oxoglutarate <=> Glyoxylate + L-Glutamate. Glycine + H2O + Oxygen <=> Glyoxylate + Ammonia + Hydrogen peroxide (R00366, EC 1.4.3.3). Catalysed by D-amino-acid oxidase: Dao (127216102).
  Glyoxylate <=> Glycolate. Glycolate + NADP+ <=> Glyoxylate + NADPH + H+ (R00465, EC 1.1.1.79). Catalysed by glyoxylate/hydroxypyruvate reductase: Grhpr.
  Glyoxylate <=> (4R)-4-Hydroxy-2-oxoglutarate. (4R)-4-Hydroxy-2-oxoglutarate <=> Pyruvate + Glyoxylate (R00471, EC 4.1.3.16). Catalysed by 4-hydroxy-2-oxoglutarate aldolase: Hoga1 (127233327).
  (4R)-4-Hydroxy-2-oxoglutarate <=> L-erythro-4-Hydroxyglutamate. L-erythro-4-Hydroxyglutamate + 2-Oxoglutarate <=> (4R)-4-Hydroxy-2-oxoglutarate + L-Glutamate (R05052, EC 2.6.1.1). Catalysed by aspartate aminotransferase, cytoplasmic: Got1l1, Got1; aspartate aminotransferase, mitochondrial: Got2.
  L-erythro-4-Hydroxyglutamate <=> L-1-Pyrroline-3-hydroxy-5-carboxylate. L-1-Pyrroline-3-hydroxy-5-carboxylate + NAD+ + 2 H2O <=> L-erythro-4-Hydroxyglutamate + NADH + H+ (R04444, EC 1.2.1.88). Catalysed by 1-pyrroline-5-carboxylate dehydrogenase: Aldh4a1.
  L-erythro-4-Hydroxyglutamate <=> L-1-Pyrroline-3-hydroxy-5-carboxylate. L-1-Pyrroline-3-hydroxy-5-carboxylate + NADP+ + 2 H2O <=> L-erythro-4-Hydroxyglutamate + NADPH + H+ (R04445, EC 1.2.1.88). Catalysed by 1-pyrroline-5-carboxylate dehydrogenase: Aldh4a1.
  L-erythro-4-Hydroxyglutamate <=> L-4-Hydroxyglutamate semialdehyde. L-erythro-4-Hydroxyglutamate + NADH + H+ <=> L-4-Hydroxyglutamate semialdehyde + NAD+ + H2O (R05051, EC 1.2.1.88). Catalysed by 1-pyrroline-5-carboxylate dehydrogenase: Aldh4a1.
  L-Serine + Glyoxylate <=> Glycine + Hydroxypyruvate. L-Serine + Pyruvate <=> Hydroxypyruvate + L-Alanine (R00585, EC 2.6.1.51). Catalysed by alanine-glyoxylate transaminase / serine-glyoxylate transaminase / serine-pyruvate transaminase: Agxt.
  Pyridoxine <=> Pyridoxine phosphate. ATP + Pyridoxine <=> ADP + Pyridoxine phosphate (R01909, EC 2.7.1.35). Catalysed by pyridoxine kinase: Pdxk (127224163).
  Pyridoxine <=> Pyridoxine phosphate. Pyridoxine + Orthophosphate <=> Pyridoxine phosphate + H2O (R01911, EC 3.1.3.74). Catalysed by pyridoxal phosphatase: Pdxp (127225765); pyridoxal phosphate phosphatase PHOSPHO2: Phospho2 (127222441).
  Hydroxypyruvate <=> 2-Hydroxy-3-oxopropanoate (R01394, EC 5.3.1.22). Catalysed by hydroxypyruvate isomerase: Hyi (127225249).
  Glycine <=> L-2-Amino-3-oxobutanoic acid. Acetyl-CoA + Glycine <=> CoA + L-2-Amino-3-oxobutanoic acid (R00371, EC 2.3.1.29). Catalysed by glycine C-acetyltransferase: Gcat (127225770).
  Glycine <=> L-Threonine. L-Threonine <=> Glycine + Acetaldehyde (R00751, EC 4.1.2.48). Catalysed by threonine aldolase: 127219859.
  L-Threonine <=> L-2-Amino-3-oxobutanoic acid. L-Threonine + NAD+ <=> L-2-Amino-3-oxobutanoic acid + NADH + H+ (R01465, EC 1.1.1.103). Catalysed by threonine 3-dehydrogenase: 127230269.
  L-Aspartate <=> N-Acetyl-L-aspartate. Acetyl-CoA + L-Aspartate <=> CoA + N-Acetyl-L-aspartate (R00487, EC 2.3.1.17). Catalysed by aspartate N-acetyltransferase: Aspnat (127233645).
  L-Aspartate <=> N-Acetyl-L-aspartate. N-Acetyl-L-aspartate + H2O <=> Acetate + L-Aspartate (R00488, EC 3.5.1.15). Catalysed by aspartoacylase: Aspa (127218938).
  D-Aspartate <=> Oxaloacetate. D-Aspartate + H2O + Oxygen <=> Oxaloacetate + Ammonia + Hydrogen peroxide (R00359, EC 1.4.3.1). Catalysed by D-aspartate oxidase: Ddo (127215160).
  Acetate <=> Acetyl-CoA. Acetyl-CoA + H2O <=> CoA + Acetate (R00227, EC 3.1.2.1). Catalysed by acetyl-CoA hydrolase: Acot12 (127221057).
  Acetate <=> Acetyl adenylate. ATP + Acetate <=> Diphosphate + Acetyl adenylate (R00316, EC 6.2.1.1). Catalysed by acetyl-CoA synthetase: Acss2, Acss1.
  Acetyl adenylate <=> Acetyl-CoA. Acetyl adenylate + CoA <=> AMP + Acetyl-CoA (R00236, EC 6.2.1.1). Catalysed by acetyl-CoA synthetase: Acss2, Acss1.
  Acetaldehyde <=> Acetate. Acetaldehyde + NAD+ + H2O <=> Acetate + NADH + H+ (R00710, EC 1.2.1.3). Catalysed by aldehyde dehydrogenase (NAD+): Aldh2, Aldh3a2, Aldh1b1; aldehyde dehydrogenase family 9 member A1: Aldh9a1; aldehyde dehydrogenase family 7 member A1: Aldh7a1.
  Acetaldehyde <=> Acetate. Acetaldehyde + NADP+ + H2O <=> Acetate + NADPH + H+ (R00711, EC 1.2.1.5). Catalysed by aldehyde dehydrogenase (NAD(P)+): Aldh3a1, Aldh3b1, 127228618, 127228619.
  Pyruvate <=> (R)-Lactate. (R)-Lactate + 2 Ferricytochrome c <=> Pyruvate + 2 Ferrocytochrome c + 2 H+ (R00197, EC 1.1.2.4). Catalysed by D-lactate dehydrogenase (cytochrome): Ldhd (127234673).
  Acetyl phosphate <=> Acetate. Acetyl phosphate + H2O <=> Acetate + Orthophosphate (R00317, EC 3.6.1.7). Catalysed by acylphosphatase: Acyp1 (127230990).
  Pyruvate <=> Acetyl-CoA. Pyruvate + CoA + NAD+ <=> Acetyl-CoA + CO2 + NADH + H+ (R00209, EC 1.2.1.104). Catalysed by pyruvate dehydrogenase E1 component subunit alpha: Pdha1 (127217899), 127229369; pyruvate dehydrogenase E1 component subunit beta: 127230144, Pdhb (127238207); dihydrolipoyl dehydrogenase: Dld; pyruvate dehydrogenase E2 component (dihydrolipoyllysine-residue acetyltransferase): Dlat (127231718).
  Pyruvate <=> (S)-Lactate. (S)-Lactate + NAD+ <=> Pyruvate + NADH + H+ (R00703, EC 1.1.1.27). Catalysed by L-lactate dehydrogenase: Ldhb (127213088), 127213694, 127213718, Ldhal6b (127237742).
  Pyruvate <=> L-Cysteine. L-Cysteine + H2O <=> Hydrogen sulfide + Pyruvate + Ammonia (R00782, EC 4.4.1.1, 4.4.1.13). Catalysed by kynurenine---oxoglutarate transaminase / cysteine-S-conjugate beta-lyase / glutamine---phenylpyruvate transaminase: Kyat1, Kyat3; cystathionine gamma-lyase: Cth.
  L-Cystine <=> Thiocysteine. L-Cystine + H2O <=> Pyruvate + Ammonia + Thiocysteine (R02408, EC 4.4.1.1, 4.4.1.13). Catalysed by kynurenine---oxoglutarate transaminase / cysteine-S-conjugate beta-lyase / glutamine---phenylpyruvate transaminase: Kyat1, Kyat3; cystathionine gamma-lyase: Cth.
  L-Cysteate <=> 3-Sulfopyruvate. L-Cysteate + 2-Oxoglutarate <=> 3-Sulfopyruvate + L-Glutamate (R02433, EC 2.6.1.1). Catalysed by aspartate aminotransferase, cytoplasmic: Got1l1, Got1; aspartate aminotransferase, mitochondrial: Got2.
  Pyruvate <=> Mercaptopyruvate. Mercaptopyruvate + Thioredoxin <=> Hydrogen sulfide + Pyruvate + Thioredoxin disulfide (R03105, EC 2.8.1.2). Catalysed by thiosulfate/3-mercaptopyruvate sulfurtransferase: Mpst (127225747), Tst (127225748).
  Mercaptopyruvate <=> L-Cysteine. L-Cysteine + 2-Oxoglutarate <=> Mercaptopyruvate + L-Glutamate (R00895, EC 2.6.1.3). Catalysed by cysteine transaminase: Cisd1 (127224086).
  3-Sulfinylpyruvate <=> 3-Sulfino-L-alanine. 3-Sulfino-L-alanine + 2-Oxoglutarate <=> 3-Sulfinylpyruvate + L-Glutamate (R02619, EC 2.6.1.1). Catalysed by aspartate aminotransferase, cytoplasmic: Got1l1, Got1; aspartate aminotransferase, mitochondrial: Got2.
  3-Sulfino-L-alanine <=> L-Cysteine. L-Cysteine + Oxygen <=> 3-Sulfino-L-alanine (R00893, EC 1.13.11.20). Catalysed by cysteine dioxygenase: Cdo1 (127234105).
  L-Cysteine + [Enzyme]-cysteine <=> [Enzyme]-S-sulfanylcysteine. [Enzyme]-cysteine + L-Cysteine <=> [Enzyme]-S-sulfanylcysteine + L-Alanine (R07460, EC 2.8.1.7). Catalysed by cysteine desulfurase: Nfs1 (127224942).
  3-Sulfino-L-alanine <=> Hypotaurine. 3-Sulfino-L-alanine <=> Hypotaurine + CO2 (R02466, EC 4.1.1.15, 4.1.1.29). Catalysed by glutamate decarboxylase: Gad1, Gad2; sulfinoalanine decarboxylase / aspartate 1-decarboxylase: Csad, Gadl1.
  Taurine <=> L-Cysteate. L-Cysteate <=> Taurine + CO2 (R01682, EC 4.1.1.15, 4.1.1.29). Catalysed by glutamate decarboxylase: Gad1, Gad2; sulfinoalanine decarboxylase / aspartate 1-decarboxylase: Csad, Gadl1.
  Hypotaurine <=> Taurine. Hypotaurine + NADPH + H+ + Oxygen <=> Taurine + NADP+ + H2O (R12959, EC 1.8.1.-). Catalysed by dimethylaniline monooxygenase (N-oxide forming) / hypotaurine monooxygenase: 127223238, 127223243, 127223244, Fmo4 (127223491), Fmo1 (127223492), Fmo2 (127223494), 127223495, Fmo5 (127233004).
  Mercaptopyruvate <=> L-Cysteine. L-Cysteine + 2-Oxoglutarate <=> Mercaptopyruvate + Glutamate (R00896, EC 2.6.1.1). Catalysed by aspartate aminotransferase, cytoplasmic: Got1l1, Got1; aspartate aminotransferase, mitochondrial: Got2.
  Phosphoenolpyruvate <=> Pyruvate. Nucleoside triphosphate + Pyruvate <=> NDP + Phosphoenolpyruvate (R02320, EC 2.7.1.40). Catalysed by pyruvate kinase: 127234367; pyruvate kinase isozymes R/L: Pklr.
  Oxaloacetate <=> L-Aspartate. L-Aspartate + H2O + Oxygen <=> Oxaloacetate + Ammonia + Hydrogen peroxide (R00357, EC 1.4.3.2). Catalysed by L-amino-acid oxidase: Il4i1, 127219242, 127225078.
  2-Oxoglutarate <=> Succinyl-CoA. 2-Oxoglutarate + CoA + NAD+ <=> Succinyl-CoA + CO2 + NADH + H+ (R08549, EC 1.2.1.105). Catalysed by 2-oxoglutarate dehydrogenase E1 component: Ogdh, Ogdhl; dihydrolipoyl dehydrogenase: Dld; 2-oxoglutarate dehydrogenase E2 component (dihydrolipoamide succinyltransferase): Dlst.
  D-Glutamate <=> D-Glutamine. D-Glutamine + H2O <=> D-Glutamate + Ammonia (R01579, EC 3.5.1.2). Catalysed by glutaminase: Gls2, Gls.
  D-Glutamate <=> 5-Oxo-D-proline. D-Glutamate <=> 5-Oxo-D-proline + H2O (R01583, EC 4.2.1.48). Catalysed by D-glutamate cyclase: Dglucy (127231067).
  trans,trans-Farnesyl diphosphate <=> Squalene. 2 trans,trans-Farnesyl diphosphate + NADPH + H+ <=> Squalene + 2 Diphosphate + NADP+ (R06223, EC 2.5.1.21). Catalysed by farnesyl-diphosphate farnesyltransferase: Fdft1.
  Lanosterol <=> 4,4-Dimethyl-5alpha-cholesta-8,14,24-trien-3beta-ol. Lanosterol + 6 Reduced ferredoxin + 6 H+ + 3 Oxygen <=> 4,4-Dimethyl-5alpha-cholesta-8,14,24-trien-3beta-ol + Formate + 6 Oxidized ferredoxin + 4 H2O (R12323, EC 1.14.15.36). Catalysed by sterol 14alpha-demethylase: 127216488.
  Zymosterol <=> 5alpha-Cholesta-7,24-dien-3beta-ol (R04804, EC 5.3.3.5). Catalysed by cholestenol Delta-isomerase: Ebp.
  Desmosterol <=> Cholesterol. Cholesterol + NADP+ <=> Desmosterol + H+ + NADPH (R01457, EC 1.3.1.72). Catalysed by Delta24-sterol reductase: 127225001.
  7-Dehydrodesmosterol <=> 7-Dehydrocholesterol. 7-Dehydrodesmosterol + NADPH + H+ <=> 7-Dehydrocholesterol + NADP+ (R07507, EC 1.3.1.72). Catalysed by Delta24-sterol reductase: 127225001.
  Lathosterol <=> 5alpha-Cholesta-7,24-dien-3beta-ol. Lathosterol + NADP+ <=> 5alpha-Cholesta-7,24-dien-3beta-ol + NADPH + H+ (R05703, EC 1.3.1.72). Catalysed by Delta24-sterol reductase: 127225001.
  2-Methylpropanoyl-CoA <=> 2-Methylprop-2-enoyl-CoA. 2-Methylpropanoyl-CoA + Acceptor <=> 2-Methylprop-2-enoyl-CoA + Reduced acceptor (R02661, EC 1.3.8.1, 1.3.8.5, 1.3.8.7, 1.3.99.-). Catalysed by butyryl-CoA dehydrogenase: Acads; acyl-CoA dehydrogenase: Acadm; short-chain 2-methylacyl-CoA dehydrogenase: Acadsb; isobutyryl-CoA dehydrogenase: Acad8 (127231398).
  2-Methylprop-2-enoyl-CoA <=> (S)-3-Hydroxyisobutyryl-CoA. 2-Methylprop-2-enoyl-CoA + H2O <=> (S)-3-Hydroxyisobutyryl-CoA (R04224, EC 4.2.1.17). Catalysed by enoyl-CoA hydratase: Echs1; enoyl-CoA hydratase / 3-hydroxyacyl-CoA dehydrogenase / 3,2-trans-enoyl-CoA isomerase: Ehhadh; enoyl-CoA hydratase / long-chain 3-hydroxyacyl-CoA dehydrogenase: Hadha.
  (S)-3-Hydroxyisobutyryl-CoA <=> (S)-3-Hydroxyisobutyrate. (S)-3-Hydroxyisobutyryl-CoA + H2O <=> CoA + (S)-3-Hydroxyisobutyrate (R05064, EC 3.1.2.4). Catalysed by 3-hydroxyisobutyryl-CoA hydrolase: Hibch.
  (S)-3-Hydroxyisobutyrate <=> (S)-Methylmalonate semialdehyde. (S)-3-Hydroxyisobutyrate + NAD+ <=> (S)-Methylmalonate semialdehyde + NADH + H+ (R05066, EC 1.1.1.31). Catalysed by 3-hydroxyisobutyrate dehydrogenase: Hibadh (127235509).
  (S)-Methylmalonate semialdehyde <=> Propanoyl-CoA. (S)-Methylmalonate semialdehyde + CoA + NAD+ <=> Propanoyl-CoA + CO2 + NADH + H+ (R00935, EC 1.2.1.27). Catalysed by malonate-semialdehyde dehydrogenase (acetylating) / methylmalonate-semialdehyde dehydrogenase: Aldh6a1.
  (S)-Methylmalonate semialdehyde <=> Methylmalonate. (S)-Methylmalonate semialdehyde + NAD+ + H2O <=> Methylmalonate + NADH + H+ (R03869, EC 1.2.1.3). Catalysed by aldehyde dehydrogenase (NAD+): Aldh2, Aldh3a2, Aldh1b1; aldehyde dehydrogenase family 9 member A1: Aldh9a1; aldehyde dehydrogenase family 7 member A1: Aldh7a1.
  (S)-Methylmalonate semialdehyde <=> Methylmalonate. Methylmalonate + Hydrogen peroxide <=> (S)-Methylmalonate semialdehyde + Oxygen + H2O (R03871, EC 1.2.3.1). Catalysed by aldehyde oxidase: 127226326, 127226327, 127226328, 127226530.
  (S)-Methylmalonate semialdehyde <=> L-3-Aminoisobutanoate. L-3-Aminoisobutanoate + 2-Oxoglutarate <=> (S)-Methylmalonate semialdehyde + L-Glutamate (R04188, EC 2.6.1.22). Catalysed by 4-aminobutyrate aminotransferase / (S)-3-amino-2-methylpropionate transaminase: Abat.
  2-Methylpropanoyl-CoA <=> [Dihydrolipoyllysine-residue (2-methylpropanoyl)transferase] S-(2-methylpropanoyl)dihydrolipoyllysine. 2-Methylpropanoyl-CoA + Enzyme N6-(dihydrolipoyl)lysine <=> CoA + [Dihydrolipoyllysine-residue (2-methylpropanoyl)transferase] S-(2-methylpropanoyl)dihydrolipoyllysine (R02662, EC 2.3.1.168). Catalysed by 2-oxoisovalerate dehydrogenase E2 component (dihydrolipoyl transacylase): Dbt.
  (9Z,12Z,15Z)-Octadecatrienoic acid <=> Phosphatidylcholine. Phosphatidylcholine + H2O <=> 1-Acyl-sn-glycero-3-phosphocholine + (9Z,12Z,15Z)-Octadecatrienoic acid (R07859, EC 3.1.1.4). Catalysed by secretory phospholipase A2: Pla2g2c (127213226), Pla2g2f (127213311), Pla2g5 (127213312), 127213314, Pla2g2d (127213315), Pla2g2a (127213321), Pla2g2e (127213323), 127215899, 127215992, Pla2g10 (127219694), Pla2g12a (127223039), Pla2g12b (127223992), Pla2g3 (127233673); phospholipase B1, membrane-associated: Plb1 (127220108); cytosolic phospholipase A2: Pla2g4f (127221598), Pla2g4d (127221599), Pla2g4e (127221600), Pla2g4b (127221603), Pla2g4a (127223392); calcium-independent phospholipase A2: Pla2g6 (127225776); HRAS-like suppressor 3: 127228794.
  Phosphatidylcholine <=> Phosphatidate. Phosphatidylcholine + H2O <=> Phosphatidate + Choline (R01310, EC 3.1.4.4). Catalysed by phospholipase D1/2: Pld2 (127219002), Pld1 (127223360); phospholipase D3/4: Pld4 (127231190), Pld3 (127238394).
  Phosphatidylcholine <=> Phosphatidylserine. Phosphatidylcholine + L-Serine <=> Phosphatidylserine + Choline (R07377). Catalysed by phosphatidylserine synthase 1: Ptdss1 (127235258).
  (9Z,12Z,15Z)-Octadecatrienoic acid <=> Phosphatidylcholine. Phosphatidylcholine + H2O <=> 2-Acyl-sn-glycero-3-phosphocholine + (9Z,12Z,15Z)-Octadecatrienoic acid (R07860, EC 3.1.1.32). Catalysed by HRAS-like suppressor 3: 127228794.
  Phenylpyruvate <=> 2-Hydroxyphenylacetate. Phenylpyruvate + Oxygen <=> 2-Hydroxyphenylacetate + CO2 (R01372, EC 1.13.11.27). Catalysed by 4-hydroxyphenylpyruvate dioxygenase: Hpd.
  Phenylpyruvate <=> 2-Hydroxy-3-phenylpropenoate (R01378, EC 5.3.2.1). Catalysed by phenylpyruvate tautomerase: Mif (127224112).
  L-Phenylalanine <=> Phenylpyruvate. L-Phenylalanine + H2O + Oxygen <=> Phenylpyruvate + Ammonia + Hydrogen peroxide (R00689, EC 1.4.3.2). Catalysed by L-amino-acid oxidase: Il4i1, 127219242, 127225078.
  Phenylacetic acid <=> Phenylacetaldehyde. Phenylacetaldehyde + NAD+ + H2O <=> Phenylacetic acid + NADH + H+ (R02536, EC 1.2.1.5). Catalysed by aldehyde dehydrogenase (NAD(P)+): Aldh3a1, Aldh3b1, 127228618, 127228619.
  Phenylacetic acid <=> Phenylacetaldehyde. Phenylacetaldehyde + NADP+ + H2O <=> Phenylacetic acid + NADPH + H+ (R02537, EC 1.2.1.5). Catalysed by aldehyde dehydrogenase (NAD(P)+): Aldh3a1, Aldh3b1, 127228618, 127228619.
  3-Fumarylpyruvate <=> Fumarate + Pyruvate. 3-Fumarylpyruvate + H2O <=> Fumarate + Pyruvate (R01085, EC 3.7.1.5). Catalysed by acylpyruvate hydrolase: Fahd1 (127219541).
  Gentisate aldehyde <=> 2,5-Dihydroxybenzoate. 2,5-Dihydroxybenzoate + Hydrogen peroxide <=> Gentisate aldehyde + Oxygen + H2O (R02657, EC 1.2.3.1). Catalysed by aldehyde oxidase: 127226326, 127226327, 127226328, 127226530.
  L-Phenylalanine <=> Phenethylamine. L-Phenylalanine <=> Phenethylamine + CO2 (R00699, EC 4.1.1.28). Catalysed by aromatic-L-amino-acid/L-tryptophan decarboxylase: Ddc.
  L-Phenylalanine <=> L-Tyrosine. Tetrahydrobiopterin + L-Phenylalanine + Oxygen <=> Dihydrobiopterin + L-Tyrosine + H2O (R01795, EC 1.14.16.1). Catalysed by phenylalanine-4-hydroxylase: Pah (127237829).
  L-Tyrosine + 3,4-Dihydroxy-L-phenylalanine <=> Dopaquinone. 3,4-Dihydroxy-L-phenylalanine + L-Tyrosine + Oxygen <=> Dopaquinone + 3,4-Dihydroxy-L-phenylalanine + H2O (R02078, EC 1.14.18.1). Catalysed by tyrosinase: Tyr.
